Cofactor and Prosthetic Group Biosynthesis in an organism or community that the file does not name
Subsystem of gapfilled (petemeng/metagenomics-best-practices), a genome-scale metabolic model of an organism or community that the file does not name. It holds 53 reactions and 29 genes.
The model file names no subsystems; reactions are grouped by the subsystem or pathway that their identifiers have in BiGG, VMH, KEGG or MetaCyc, so a group may be only a fragment of its pathway.

reaction | equation | compartment | EC | gene rule | PMID
5'-deoxyadenosine nuclosidase | 5'-Deoxyadenosine + H2O -> 5'-deoxyribose + Adenine | cytosol | - | - | -
4-amino-2-methyl-5-phosphomethylpyrimidine synthetase | 5-amino-1-(5-phospho-D-ribosyl)imidazole + H2O + NAD+ -> 4-Amino-2-methyl-5-phosphomethylpyrimidine + 2 Formate + 3 H+ + NADH | cytosol | - | SGB_008__k141_46870_1 | -
Phosphomethylpyrimidine kinase | 4-Amino-2-methyl-5-phosphomethylpyrimidine + ATP -> 2-Methyl-4-amino-5-hydroxymethylpyrimidine diphosphate + ADP | cytosol | 2.7.4.7 | SGB_008__k141_23745_1 | -
Thiamine-phosphate diphosphorylase | 2-Methyl-4-amino-5-hydroxymethylpyrimidine diphosphate + 4-Methyl-5-(2-phosphoethyl)-thiazole + H+ -> Diphosphate + Thiamin monophosphate | cytosol | 2.5.1.3 | SGB_008__k141_23745_1 | -
Thiamine-phosphate kinase | ATP + Thiamin monophosphate -> ADP + Thiamine diphosphate | cytosol | 2.7.4.16 | SGB_008__k141_50754_6 | -
Acidphosphatase | 2 H2O + Thiamine diphosphate <-> H+ + 2 Phosphate + Thiamin | cytosol | 3.1.3.2 | - | -
8-amino-7-oxononanoate synthase | L-Alanine + H+ + Pimeloyl-CoA <-> 8-Amino-7-oxononanoate + CO2 + CoA | cytosol | 2.3.1.47 | - | -
Adenosylmethionine-8-amino-7-oxononanoate transaminase | 8-Amino-7-oxononanoate + S-Adenosyl-L-methionine <-> S-Adenosyl-4-methylthio-2-oxobutanoate + 7,8-Diaminononanoate | cytosol | 2.6.1.62 | - | -
Dethiobiotin synthase | ATP + CO2 + 7,8-Diaminononanoate -> ADP + Dethiobiotin + 3 H+ + Phosphate | cytosol | 6.3.3.3 | - | -
Aspartate 1-decarboxylase | L-Aspartate + H+ -> Beta-Alanine + CO2 | cytosol | 4.1.1.11, 4.1.1.15 | - | -
Pantothenate synthase | Beta-Alanine + ATP + (R)-Pantoate -> AMP + H+ + (R)-Pantothenate + Diphosphate | cytosol | 6.3.2.1 | - | -
Pantothenate kinase | ATP + (R)-Pantothenate -> D-4'-Phosphopantothenate + ADP + H+ | cytosol | 2.7.1.33 | - | -
Phosphopantothenate-cysteine ligase | D-4'-Phosphopantothenate + CTP + L-Cysteine -> N-((R)-4-Phosphopantothenoyl)-L-cysteine + CMP + H+ + Diphosphate | cytosol | 6.3.2.5 | SGB_008__k141_5740_1 or SGB_008__k141_7108_3 | -
Phosphopantothenoylcysteine decarboxylase | N-((R)-4-Phosphopantothenoyl)-L-cysteine + H+ -> CO2 + Pantetheine 4'-phosphate | cytosol | 4.1.1.36 | SGB_008__k141_5740_1 or SGB_008__k141_7108_3 | -
3,4-Dihydroxy-2-butanone-4-phosphate synthase | D-Ribulose 5-phosphate -> 3,4-dihydroxy-2-butanone 4-phosphate + Formate + H+ | cytosol | 4.1.99.12 | SGB_008__k141_9075_2 | -
Riboflavin synthase | 4-(1-D-Ribitylamino)-5-aminouracil + 3,4-dihydroxy-2-butanone 4-phosphate -> 6,7-Dimethyl-8-(1-D-ribityl)lumazine + 2 H2O + Phosphate | cytosol | 2.5.1.78, 2.5.1.9 | SGB_008__k141_31028_5 | -
Riboflavin synthase | 2 6,7-Dimethyl-8-(1-D-ribityl)lumazine -> 4-(1-D-Ribitylamino)-5-aminouracil + Riboflavin | cytosol | 2.5.1.9 | SGB_008__k141_31028_5 | -
Riboflavin kinase | ATP + Riboflavin -> ADP + FMN C17H19N4O9P | cytosol | 2.7.1.26 | - | -
FMN adenylyltransferase | ATP + FMN C17H19N4O9P + 2 H+ -> FAD + Diphosphate | cytosol | 2.7.7.2 | - | -
Dephospho-CoA kinase | ATP + Dephospho-CoA -> ADP + CoA + H+ | cytosol | 2.7.1.24 | SGB_008__k141_47212_2 | -
1-deoxy-D-xylulose 5-phosphate synthase | Glyceraldehyde 3-phosphate + H+ + Pyruvate -> CO2 + 1-deoxy-D-xylulose 5-phosphate | cytosol | 2.2.1.7 | - | -
R01195 | Reduced ferredoxin + H+ + NADP+ -> Oxidized ferredoxin + NADPH | cytosol | - | - | -
Glutathione oxidoreductase | Oxidized glutathione + H+ + NADPH <-> 2 Reduced glutathione + NADP+ | cytosol | 1.8.1.7 | - | -
Hydroxyethylthiazole kinase | 4-Methyl-5-(2-hydroxyethyl)-thiazole + ATP -> 4-Methyl-5-(2-phosphoethyl)-thiazole + ADP + H+ | cytosol | 2.7.1.50 | - | -
Hydroxymethylpyrimidine kinase (ATP) | 4-Amino-5-hydroxymethyl-2-methylpyrimidine + ATP -> 4-Amino-2-methyl-5-phosphomethylpyrimidine + ADP + H+ | cytosol | 2.7.1.49 | SGB_008__k141_23745_1 | -
Isochorismate synthase | Chorismate <-> Isochorismate | cytosol | 5.4.4.2 | - | -
Isopentenyl-diphosphate D-isomerase | Isopentenyl diphosphate <-> Dimethylallyl diphosphate | cytosol | 5.3.3.2 | SGB_008__k141_31999_1 | -
Dimethylallyltranstransferase | Dimethylallyl diphosphate + Isopentenyl diphosphate -> Geranyl diphosphate + Diphosphate | cytosol | 2.5.1.1 | SGB_008__k141_52829_4 | -
Geranyltranstransferase | Geranyl diphosphate + Isopentenyl diphosphate -> Farnesyl diphosphate + Diphosphate | cytosol | 2.5.1.10 | SGB_008__k141_21201_2 or SGB_008__k141_52829_4 | -
Octaprenyl pyrophosphate synthase | Farnesyl diphosphate + 5 Isopentenyl diphosphate -> All-trans-Octaprenyl diphosphate + 5 Diphosphate | cytosol | 2.5.1.90 | SGB_008__k141_43253_2 | -
1,4-dihydroxy-2-naphthoate octaprenyltransferase | 1,4-Dihydroxy-2-naphthoate + H+ + All-trans-Octaprenyl diphosphate -> 2-Demethylmenaquinol 8 + CO2 + Diphosphate | cytosol | 2.5.1.74 | SGB_008__k141_39187_1 and SGB_008__k141_45269_1 | -
3-methyl-2-oxobutanoate hydroxymethyltransferase | 3-Methyl-2-oxobutanoate + H2O + 5,10-Methylenetetrahydrofolate -> 2-Dehydropantoate + 5,6,7,8-Tetrahydrofolate | cytosol | 2.1.2.11 | SGB_008__k141_29373_3 | -
2-dehydropantoate 2-reductase | 2-Dehydropantoate + H+ + NADPH -> NADP+ + (R)-Pantoate | cytosol | 1.1.1.169 | SGB_008__k141_1683_2 | -
NAD diphosphatase | H2O + NAD+ -> AMP + 2 H+ + NMN | cytosol | 3.6.1.22, 3.6.1.9 | - | -
Nicotinamide-nucleotide amidase | H2O + NMN <-> Ammonium + Nicotinate D-ribonucleotide | cytosol | 3.5.1.42 | - | -
NAD synthase (nh3) | ATP + Deamino-NAD+ + Ammonium -> AMP + H+ + NAD+ + Diphosphate | cytosol | 6.3.1.5, 6.3.5.1 | SGB_008__k141_41946_2 | -
Nicotinic acid mononucleotide pyrophosphorylase | ATP + H2O + Nicotinate + 5-Phospho-alpha-D-ribose 1-diphosphate -> ADP + Nicotinate D-ribonucleotide + Phosphate + Diphosphate | cytosol | 6.3.4.21 | - | -
Pyrimidine phosphatase | 5-Amino-6-(5'-phosphoribitylamino)uracil + H2O -> 4-(1-D-Ribitylamino)-5-aminouracil + Phosphate | cytosol | 3.1.3.-, 3.1.3.104 | SGB_008__k141_19717_3 | -
Pyridoxal 5-phosphate synthase | Glyceraldehyde 3-phosphate + L-Glutamine + D-Ribulose 5-phosphate <-> L-Glutamate + 3 H2O + H+ + Phosphate + Pyridoxal 5'-phosphate | cytosol | 4.3.3.6 | - | -
Glutamyl-tRNA synthetase | ATP + L-Glutamate + TRNA (Glu) -> AMP + L-Glutamyl-tRNA(Glu) + Diphosphate | cytosol | 6.1.1.17, 6.1.1.24 | SGB_008__k141_49742_3 | -
Glutamyl-tRNA reductase | L-Glutamyl-tRNA(Glu) + H+ + NADPH -> L-Glutamate 1-semialdehyde + NADP+ + TRNA (Glu) | cytosol | 1.2.1.70 | SGB_008__k141_19905_2 | -
Glutamate-1-semialdehyde aminotransferase | L-Glutamate 1-semialdehyde <-> 5-Amino-4-oxopentanoate | cytosol | 5.4.3.8 | SGB_008__k141_14975_2 | -
Porphobilinogen synthase | 2 5-Amino-4-oxopentanoate -> 2 H2O + H+ + Porphobilinogen | cytosol | 4.2.1.24 | SGB_008__k141_5368_1 | -
Hydroxymethylbilane synthase | H2O + 4 Porphobilinogen -> Hydroxymethylbilane + 4 Ammonium | cytosol | 2.5.1.61, 4.3.1.8 | SGB_008__k141_14975_1 | -
Uroporphyrinogen-III synthase | Hydroxymethylbilane -> H2O + Uroporphyrinogen III | cytosol | 4.2.1.75 | SGB_008__k141_7833_5 or SGB_008__k141_7833_6 | -
Uroporphyrinogen methyltransferase | 2 S-Adenosyl-L-methionine + Uroporphyrinogen III -> 2 S-Adenosyl-L-homocysteine + Dihydrosirohydrochlorin + H+ | cytosol | 2.1.1.107 | SGB_008__k141_7833_5 or (SGB_008__k141_53778_2 and SGB_008__k141_7833_5) | -
Sirohydrochlorin dehydrogenase (NAD) | Dihydrosirohydrochlorin + NAD+ -> H+ + NADH + Sirohydrochlorin | cytosol | 1.3.1.76 | SGB_008__k141_7833_5 or (SGB_008__k141_53778_2 and SGB_008__k141_7833_5) | -
Sirohydrochlorin ferrochelatase | Fe2+ + Sirohydrochlorin -> 3 H+ + Siroheme | cytosol | 4.99.1.4 | SGB_008__k141_7833_5 or (SGB_008__k141_53778_2 and SGB_008__k141_7833_5) | -
Quinolinate synthase | Dihydroxyacetone phosphate + Iminoaspartate -> 2 H2O + Phosphate + Quinolinate | cytosol | 2.5.1.72 | SGB_008__k141_33289_4 | -
Nicotinate-nucleotide diphosphorylase (carboxylating) | 2 H+ + 5-Phospho-alpha-D-ribose 1-diphosphate + Quinolinate -> CO2 + Nicotinate D-ribonucleotide + Diphosphate | cytosol | 2.4.2.19 | SGB_008__k141_44280_4 | -
O-succinylbenzoate-CoA synthase | 2-Succinyl-6-hydroxy-2,4-cyclohexadiene-1-carboxylate -> H2O + O-Succinylbenzoate | cytosol | 4.2.1.113 | SGB_008__k141_16297_4 | -
O-succinylbenzoate-CoA ligase | ATP + CoA + O-Succinylbenzoate -> AMP + Diphosphate + O-Succinylbenzoyl-CoA | cytosol | 6.2.1.26 | - | -
Naphthoate synthase | O-Succinylbenzoyl-CoA -> CoA + 1,4-Dihydroxy-2-naphthoate | cytosol | 4.1.3.36 | - | -

Genes: SGB_008__k141_46870_1, SGB_008__k141_9075_2, SGB_008__k141_39187_1, SGB_008__k141_45269_1, SGB_008__k141_52829_4, SGB_008__k141_47212_2, SGB_008__k141_1683_2, SGB_008__k141_14975_2, SGB_008__k141_19905_2, SGB_008__k141_49742_3, SGB_008__k141_21201_2, SGB_008__k141_14975_1, SGB_008__k141_23745_1, SGB_008__k141_31999_1, SGB_008__k141_29373_3, SGB_008__k141_41946_2, SGB_008__k141_44280_4, SGB_008__k141_43253_2, SGB_008__k141_19717_3, SGB_008__k141_5368_1, SGB_008__k141_5740_1, SGB_008__k141_7108_3, SGB_008__k141_33289_4, SGB_008__k141_31028_5, SGB_008__k141_7833_5, SGB_008__k141_53778_2, SGB_008__k141_16297_4, SGB_008__k141_50754_6, SGB_008__k141_7833_6